Pathway: Biotin metabolism - Halobacterium salinarum NRC-34001
KEGG pathway hanr00780
Organism: Halobacterium salinarum NRC-34001 (Prokaryotes > Archaea > Methanobacteriota > Halobacterium)
Projected from a reference pathway through KEGG orthologs, so not all of it need apply to this organism.
Class: Metabolism > Metabolism of cofactors and vitamins

[Reactions]
3-Ketoglutaryl-[acp] methyl ester => 3-Hydroxyglutaryl-[acp] methyl ester. 3-Ketoglutaryl-[acp] methyl ester + NADPH + H+ <=> 3-Hydroxyglutaryl-[acp] methyl ester + NADP+ (R10116, EC 1.1.1.100). Catalysed by 3-oxoacyl-[acyl-carrier protein] reductase: LJ422_08695.
3-Ketopimeloyl-[acp] methyl ester => 3-Hydroxypimeloyl-[acp] methyl ester. 3-Ketopimeloyl-[acp] methyl ester + NADPH + H+ <=> 3-Hydroxypimeloyl-[acp] methyl ester + NADP+ (R10120, EC 1.1.1.100). Catalysed by 3-oxoacyl-[acyl-carrier protein] reductase: LJ422_08695.
Biotin => Biotinyl-5'-AMP. ATP + Biotin <=> Diphosphate + Biotinyl-5'-AMP (R01074, EC 6.3.4.15). Catalysed by BirA family transcriptional regulator, biotin operon repressor / biotin---[acetyl-CoA-carboxylase] ligase: LJ422_06235.
Biotinyl-5'-AMP => Holo-[carboxylase]. Biotinyl-5'-AMP + Apo-[carboxylase] <=> AMP + Holo-[carboxylase] (R05145, EC 6.3.4.15). Catalysed by BirA family transcriptional regulator, biotin operon repressor / biotin---[acetyl-CoA-carboxylase] ligase: LJ422_06235.
